One subsystem of Path2Models BMID000000142290, a genome-scale metabolic model of Deinococcus gobiensis (strain DSM 21396 / JCM 16679 / CGMCC 1.7299 / I-0): 14 reactions and 10 genes.
The model assigns no subsystems; reactions are grouped by the KEGG pathway of their KEGG reaction, so a group may be only a fragment of its pathway. Arrows are two-way because the pipeline did not curate directions.

1. UDP-N-acetylmuramoyl-L-alanyl-D-glutamyl-meso-2,6-diaminoheptanedioate:D-alanyl-D-alanine ligase(ADP-forming), EC 6.3.2.10, 6.3.2.15
   H(+) + UDP-N-acetylmuramoyl-L-alanyl-D-glutamyl-6-carboxy-L-lysyl-D-alanyl-D-alanine + ADP + phosphate <=> UDP-N-acetylmuramoyl-L-alanyl-D-gamma-glutamyl-meso-2,6-diaminoheptanedioate(4-) + ATP + D-alanyl-D-alanine  (intracellular)
   Genes: DGo_CA2256
   KEGG R04617

2. D-alanine:D-alanine ligase (ADP-forming), EC 6.3.2.4
   H(+) + D-alanyl-D-alanine + ADP + phosphate <=> 2 D-alanine zwitterion + ATP  (intracellular)
   Genes: DGo_CA2382
   KEGG R01150

3. UDP-N-acetylmuramoyl-L-alanyl-D-glutamyl-L-lysine:alanyl-D-alanine ligase (ADP-forming), EC 6.3.2.10
   H(+) + ADP + UDP-N-acetyl-alpha-D-muramoyl-L-alanyl-gamma-D-glutamyl-L-lysyl-D-alanyl-D-alanine + phosphate <=> ATP + D-alanyl-D-alanine + UDP-N-acetylmuramoyl-L-alanyl-D-gamma-glutamyl-L-lysine(3-)  (intracellular)
   Genes: DGo_CA2256
   KEGG R04573

4. UDP-N-acetylmuramoyl-L-alanyl-D-glutamate:(L)-meso-2,6-diaminoheptanedioate gamma-ligase (ADP-forming), EC 6.3.2.13
   H(+) + UDP-N-acetylmuramoyl-L-alanyl-D-gamma-glutamyl-meso-2,6-diaminoheptanedioate(4-) + ADP + phosphate <=> ATP + meso-2,6-diaminopimelic acid dizwitterion + UDP-N-acetylmuramoyl-L-alanyl-D-glutamate(4-)  (intracellular)
   Genes: DGo_CA0179
   KEGG R02788

5. UDP-N-acetylmuramoyl-L-alanine:D-glutamate ligase(ADP-forming), EC 6.3.2.9
   H(+) + ADP + phosphate + UDP-N-acetylmuramoyl-L-alanyl-D-glutamate(4-) <=> UDP-N-acetylmuramoyl-L-alaninate(3-) + ATP + D-glutamate  (intracellular)
   Genes: DGo_CA2241
   KEGG R02783

6. UDP-N-acetylmuramate:L-alanine ligase (ADP-forming), EC 6.3.2.8
   H(+) + UDP-N-acetylmuramoyl-L-alaninate(3-) + ADP + phosphate <=> ATP + L-alanine zwitterion + UDP-N-acetyl-alpha-D-muramate  (intracellular)
   Genes: DGo_CA0836
   KEGG R03193

7. UDP-N-acetylmuramate:NADP+ oxidoreductase, EC 1.1.1.158
   H(+) + NADH(2-) + UDP-N-acetyl-3-O-(1-carboxylatovinyl)-alpha-D-glucosamine <=> UDP-N-acetyl-alpha-D-muramate + NAD(+)  (intracellular)
   Genes: DGo_CA0835
   KEGG R03191

8. UDP-N-acetylmuramate:NADP+ oxidoreductase, EC 1.1.1.158
   H(+) + UDP-N-acetyl-3-O-(1-carboxylatovinyl)-alpha-D-glucosamine + NADPH <=> NADP(+) + UDP-N-acetyl-alpha-D-muramate  (intracellular)
   Genes: DGo_CA0835
   KEGG R03192

9. undecaprenyl-diphosphate phosphohydrolase, EC 3.6.1.27
   H2O + Undecaprenyl diphosphate <=> H(+) + ditrans,octacis-undecaprenyl phosphate + phosphate  (intracellular)
   Genes: DGo_CA0978
   KEGG R05627

10. UDPMurAc(oyl-L-Ala-D-gamma-Glu-L-Lys-D-Ala-D-Ala):undecaprenyl-phosphate phospho-N-acetylmuramoyl-pentapeptide-transferase, EC 2.7.8.13
   undecaprenyldiphosphonato-N-acetylmuramoyl-L-alanyl-D-gamma-glutamyl-L-lysyl-D-alanyl-D-alanine + UMP(2-) <=> UDP-N-acetyl-alpha-D-muramoyl-L-alanyl-gamma-D-glutamyl-L-lysyl-D-alanyl-D-alanine + ditrans,octacis-undecaprenyl phosphate  (intracellular)
   Genes: DGo_CA1024
   KEGG R05629

11. UDP-N-acetylmuramoyl-L-alanyl-gamma-D-glutamyl-meso-2,6-diaminopimeloyl-D-alanyl-D-alanine:undecaprenyl-phosphate phospho-N-acetylmuramoyl-pentapeptide-transferase, EC 2.7.8.13
   UDP-N-acetylmuramoyl-L-alanyl-D-glutamyl-6-carboxy-L-lysyl-D-alanyl-D-alanine + ditrans,octacis-undecaprenyl phosphate <=> N-acetylmuramoyl-L-alanyl-D-glutamyl-meso-2,6-diaminopimelyl-D-alanyl-D-alanine-diphosphoundecaprenol + UMP(2-)  (intracellular)
   Genes: DGo_CA1024
   KEGG R05630

12. UDP-N-acetyl-D-glucosamine:undecaprenyl-diphospho-N-acetylmuramoyl-L-alanyl-gamma-D-glutamyl-meso-2,6-diaminopimeloyl-D-alanyl-D-alanine 4-beta-N-acetylglucosaminlytransferase, EC 2.4.1.227
   H(+) + N-acetylmuramoyl-L-alanyl-D-glutamyl-meso-2,6-diaminopimelyl-D-alanyl-D-alanine-diphosphoundecaprenyl-N-acetylglucosamine + UDP <=> N-acetylmuramoyl-L-alanyl-D-glutamyl-meso-2,6-diaminopimelyl-D-alanyl-D-alanine-diphosphoundecaprenol + UDP-N-acetyl-alpha-D-glucosamine(2-)  (intracellular)
   Genes: DGo_CA0837
   KEGG R05032, R06174

13. Phosphoenolpyruvate:UDP-N-acetyl-D-glucosamine 1-carboxyvinyl-transferase, EC 2.5.1.7
   UDP-N-acetyl-alpha-D-glucosamine(2-) + phosphoenolpyruvate <=> UDP-N-acetyl-3-O-(1-carboxylatovinyl)-alpha-D-glucosamine + phosphate  (intracellular)
   Genes: DGo_CA1854
   KEGG R00660

14. UDP-N-acetyl-D-glucosamine:N-acetyl-alpha-D-muramyl(oyl-L-Ala-gamma-D-Glu-L-Lys-D-Ala-D-Ala)-diphosphoundecaprenol 4-beta-N-acetylglucosaminlytransferase, EC 2.4.1.227
   H(+) + undecaprenyldiphosphonato-N-acetyl-(N-acetylglucosaminyl)muramoyl-L-alanyl-gamma-D-glutamyl-L-lysyl-D-alanyl-D-alanine + UDP <=> undecaprenyldiphosphonato-N-acetylmuramoyl-L-alanyl-D-gamma-glutamyl-L-lysyl-D-alanyl-D-alanine + UDP-N-acetyl-alpha-D-glucosamine(2-)  (intracellular)
   Genes: DGo_CA0837
   KEGG R05662, R06173

Subsystem: Peptidoglycan biosynthesis